One subsystem of KBase model GCF_000016285.1, a genome-scale metabolic model of Allorhizobium ampelinum S4: 5 reactions and 7 genes.
The model file names no subsystems; reactions are grouped by the subsystem or pathway that their identifiers have in BiGG, VMH, KEGG or MetaCyc, so a group may be only a fragment of its pathway.

1. (S)-3-Hydroxybutanoyl-CoA:NADP+ oxidoreductase, EC 1.1.1.157
   NADP + (S)-3-Hydroxybutyryl-CoA <-> NADPH + H+ + Acetoacetyl-CoA  (cytosol)
   Genes: AVI_RS15865

2. Protocatechuate:oxygen 3,4-oxidoreductase (decyclizing), EC 1.13.11.3
   O2 + Protocatechuate -> 2 H+ + 3-Carboxy-cis,cis-muconate  (cytosol)
   Genes: AVI_RS22195 or AVI_RS22190

3. 2-Carboxy-2,5-dihydro-5-oxofuran-2-acetate lyase (decyclizing), EC 5.5.1.2
   4-Carboxymuconolactone <-> H+ + 3-Carboxy-cis,cis-muconate  (cytosol)
   Genes: AVI_RS22200

4. 4-Carboxymuconolactone carboxy-lyase, EC 4.1.1.44
   H+ + 4-Carboxymuconolactone -> CO2 + 3-oxoadipate-enol-lactone  (cytosol)
   Genes: AVI_RS22185

5. 4-Carboxymethylbut-3-en-4-olide enol-lactonohydrolase, EC 3.1.1.24
   H2O + 3-oxoadipate-enol-lactone -> H+ + 3-Oxoadipate  (cytosol)
   Genes: AVI_RS22180 and AVI_RS22000

Genes: AVI_RS15865, AVI_RS22195, AVI_RS22190, AVI_RS22185, AVI_RS22200, AVI_RS22180, AVI_RS22000

Subsystem: Benzoate degradation